Tyrosine metabolism in Saccharomyces cerevisiae S288C
Subsystem of Model Exported from COBRA Toolbox (hongzhonglu/yeast_GEM_multi_omics_analysis), a genome-scale metabolic model of Saccharomyces cerevisiae S288C. It holds 9 reactions and 7 genes.

1. aldehyde dehydrogenase (tryptophol, NAD)
   H+ + indol-3-ylacetaldehyde + NADH → NAD + tryptophol  (cytoplasm)
   Genes: ADH5 or SFA1 or ADH1

2. aldehyde dehydrogenase (tryptophol, NAD)
   H+ + indol-3-ylacetaldehyde + NADH → NAD + tryptophol  (cytoplasm)
   Genes: ADH4 or ADH3

3. tyrosine transaminase
   3-(4-hydroxyphenyl)pyruvate + L-glutamate ⇌ 2-oxoglutarate + L-tyrosine  (cytoplasm)
   Genes: ARO8

4. tyrosine transaminase
   3-(4-hydroxyphenyl)pyruvate + L-glutamate → 2-oxoglutarate + L-tyrosine  (cytoplasm)
   Genes: AAT2

5. acid phosphatase / phosphotransferase
   H2O + O(4)-phospho-L-tyrosine → L-tyrosine + phosphate  (cytoplasm)

6. 4-Hydroxyphenylpyruvate:oxygen oxidoreductase (hydroxylating,decarboxylating)
   3-(4-hydroxyphenyl)pyruvate + oxygen → CO2 + homogentisate  (cytoplasm)

7. Homogentisate:oxygen 1,2-oxidoreductase (decyclizing)
   oxygen + homogentisate → H+ + 4-maleylacetoacetate  (cytoplasm)

8. 4-Maleylacetoacetate cis-trans-isomerase
   4-maleylacetoacetate → 4-fumarylacetoacetate  (cytoplasm)

9. 4-fumarylacetoacetate fumarylhydrolase
   H2O + 4-fumarylacetoacetate → fumarate + H+ + acetoacetate  (cytoplasm)